# Metabolic pathways - Sphingomonas hankookensis (part 2 of 7)
KEGG pathway shan01100
Organism: Sphingomonas hankookensis (Prokaryotes > Bacteria > Alphaproteobacteria > Sphingomonas)
Genes are placed on KEGG's reference pathway by orthology. The organism may not use every step.

## Gluconeogenesis, oxaloacetate => fructose-6P (module M00003, complete in this genome)
7. Glycerone phosphate + D-Glyceraldehyde 3-phosphate <=> D-Fructose 1,6-bisphosphate. D-Fructose 1,6-bisphosphate <=> Glycerone phosphate + D-Glyceraldehyde 3-phosphate (R01068, EC 4.1.2.13). Catalysed by fructose-bisphosphate aldolase, class I: PPZ50_09350.
8. D-Fructose 1,6-bisphosphate <=> D-Fructose 6-phosphate. D-Fructose 1,6-bisphosphate + H2O <=> D-Fructose 6-phosphate + Orthophosphate (R00762, EC 3.1.3.11). Catalysed by fructose-1,6-bisphosphatase II / sedoheptulose-1,7-bisphosphatase: glpX (PPZ50_02830).

## Shikimate pathway, phosphoenolpyruvate + erythrose-4P => chorismate (module M00022, complete in this genome)
1. Phosphoenolpyruvate + D-Erythrose 4-phosphate <=> 2-Dehydro-3-deoxy-D-arabino-heptonate 7-phosphate. Phosphoenolpyruvate + D-Erythrose 4-phosphate + H2O <=> 2-Dehydro-3-deoxy-D-arabino-heptonate 7-phosphate + Orthophosphate (R01826, EC 2.5.1.54). Catalysed by 3-deoxy-7-phosphoheptulonate synthase: PPZ50_10360.
2. 2-Dehydro-3-deoxy-D-arabino-heptonate 7-phosphate <=> 3-Dehydroquinate. 2-Dehydro-3-deoxy-D-arabino-heptonate 7-phosphate <=> 3-Dehydroquinate + Orthophosphate (R03083, EC 4.2.3.4). Catalysed by 3-dehydroquinate synthase: aroB (PPZ50_11755).
3. 3-Dehydroquinate <=> 3-Dehydroshikimate. 3-Dehydroquinate <=> 3-Dehydroshikimate + H2O (R03084, EC 4.2.1.10). Catalysed by 3-dehydroquinate dehydratase II: aroQ (PPZ50_04410).
4. 3-Dehydroshikimate <=> Shikimate. Shikimate + NADP+ <=> 3-Dehydroshikimate + NADPH + H+ (R02413, EC 1.1.1.25). Catalysed by shikimate dehydrogenase: PPZ50_02550.
5. Shikimate <=> Shikimate 3-phosphate. ATP + Shikimate <=> ADP + Shikimate 3-phosphate (R02412, EC 2.7.1.71). Catalysed by shikimate kinase: PPZ50_11750.
6. Shikimate 3-phosphate <=> 5-O-(1-Carboxyvinyl)-3-phosphoshikimate. Phosphoenolpyruvate + Shikimate 3-phosphate <=> Orthophosphate + 5-O-(1-Carboxyvinyl)-3-phosphoshikimate (R03460, EC 2.5.1.19). Catalysed by 3-phosphoshikimate 1-carboxyvinyltransferase: aroA (PPZ50_16135).
7. 5-O-(1-Carboxyvinyl)-3-phosphoshikimate <=> Chorismate. 5-O-(1-Carboxyvinyl)-3-phosphoshikimate <=> Chorismate + Orthophosphate (R01714, EC 4.2.3.5). Catalysed by chorismate synthase: aroC (PPZ50_06780).

## Citrate cycle, first carbon oxidation, oxaloacetate => 2-oxoglutarate (module M00010, complete in this genome)
1. Oxaloacetate + Acetyl-CoA <=> Citrate. Citrate + CoA <=> Acetyl-CoA + H2O + Oxaloacetate (R00351, EC 2.3.3.1). Catalysed by citrate synthase: PPZ50_13205.
2. Citrate <=> Isocitrate. Citrate <=> cis-Aconitate + H2O (R01325, EC 4.2.1.3). Catalysed by aconitate hydratase A / 2-methylisocitrate dehydratase: acnA (PPZ50_16460). Then: Isocitrate <=> cis-Aconitate + H2O (R01900, EC 4.2.1.3). Catalysed by aconitate hydratase A / 2-methylisocitrate dehydratase: acnA. Alternatively: Citrate <=> Isocitrate (R01324, EC 4.2.1.3). Catalysed by aconitate hydratase A / 2-methylisocitrate dehydratase: acnA.
3. Isocitrate <=> 2-Oxoglutarate. Isocitrate + NADP+ <=> Oxalosuccinate + NADPH + H+ (R01899, EC 1.1.1.42). Catalysed by isocitrate dehydrogenase: PPZ50_11445. Then: Oxalosuccinate <=> 2-Oxoglutarate + CO2 (R00268, EC 1.1.1.42). Catalysed by isocitrate dehydrogenase: PPZ50_11445. Alternatively: Isocitrate + NADP+ <=> 2-Oxoglutarate + CO2 + NADPH + H+ (R00267, EC 1.1.1.42). Catalysed by isocitrate dehydrogenase: PPZ50_11445.

## UDP-MurNAc biosynthesis, Fru-6P => UDP-MurNAc (module M00995, complete in this genome)
1. D-Fructose 6-phosphate <=> D-Glucosamine 6-phosphate. L-Glutamine + D-Fructose 6-phosphate <=> L-Glutamate + D-Glucosamine 6-phosphate (R00768, EC 2.6.1.16). Catalysed by glutamine---fructose-6-phosphate transaminase (isomerizing): PPZ50_06160, glmS (PPZ50_15960).
2. D-Glucosamine 6-phosphate <=> alpha-D-Glucosamine 1-phosphate. alpha-D-Glucosamine 1-phosphate <=> D-Glucosamine 6-phosphate (R02060, EC 5.4.2.10). Catalysed by phosphoglucosamine mutase: glmM (PPZ50_08100).
3. alpha-D-Glucosamine 1-phosphate <=> N-Acetyl-alpha-D-glucosamine 1-phosphate. Acetyl-CoA + alpha-D-Glucosamine 1-phosphate <=> CoA + N-Acetyl-alpha-D-glucosamine 1-phosphate (R05332, EC 2.3.1.157). Catalysed by bifunctional UDP-N-acetylglucosamine pyrophosphorylase / glucosamine-1-phosphate N-acetyltransferase: glmU (PPZ50_15965).
4. N-Acetyl-alpha-D-glucosamine 1-phosphate <=> UDP-N-acetyl-alpha-D-glucosamine. UTP + N-Acetyl-alpha-D-glucosamine 1-phosphate <=> Diphosphate + UDP-N-acetyl-alpha-D-glucosamine (R00416, EC 2.7.7.23). Catalysed by bifunctional UDP-N-acetylglucosamine pyrophosphorylase / glucosamine-1-phosphate N-acetyltransferase: glmU.
5. UDP-N-acetyl-alpha-D-glucosamine <=> UDP-N-acetyl-3-(1-carboxyvinyl)-D-glucosamine. Phosphoenolpyruvate + UDP-N-acetyl-alpha-D-glucosamine <=> UDP-N-acetyl-3-(1-carboxyvinyl)-D-glucosamine + Orthophosphate (R00660, EC 2.5.1.7). Catalysed by UDP-N-acetylglucosamine 1-carboxyvinyltransferase: murA (PPZ50_16870).
6. UDP-N-acetyl-3-(1-carboxyvinyl)-D-glucosamine <=> UDP-N-acetylmuramate. UDP-N-acetylmuramate + NAD+ <=> UDP-N-acetyl-3-(1-carboxyvinyl)-D-glucosamine + NADH + H+ (R03191, EC 1.3.1.98). Catalysed by UDP-N-acetylmuramate dehydrogenase: murB (PPZ50_08790). Alternatively: UDP-N-acetylmuramate + NADP+ <=> UDP-N-acetyl-3-(1-carboxyvinyl)-D-glucosamine + NADPH + H+ (R03192, EC 1.3.1.98). Catalysed by UDP-N-acetylmuramate dehydrogenase: murB.

## Tryptophan biosynthesis, chorismate => tryptophan (module M00023, complete in this genome)
1. Chorismate <=> Anthranilate. Chorismate + Ammonia <=> Anthranilate + Pyruvate + H2O (R00985, EC 4.1.3.27). Catalysed by anthranilate synthase component I: trpE (PPZ50_12625); anthranilate synthase component II: PPZ50_11775. Alternatively: Chorismate + L-Glutamine <=> Anthranilate + Pyruvate + L-Glutamate (R00986, EC 4.1.3.27). Catalysed by anthranilate synthase component I: trpE; anthranilate synthase component II: PPZ50_11775.
2. Anthranilate <=> N-(5-Phospho-D-ribosyl)anthranilate. N-(5-Phospho-D-ribosyl)anthranilate + Diphosphate <=> Anthranilate + 5-Phospho-alpha-D-ribose 1-diphosphate (R01073, EC 2.4.2.18). Catalysed by anthranilate phosphoribosyltransferase: trpD (PPZ50_11780).
3. N-(5-Phospho-D-ribosyl)anthranilate <=> 1-(2-Carboxyphenylamino)-1-deoxy-D-ribulose 5-phosphate (R03509, EC 5.3.1.24). Catalysed by phosphoribosylanthranilate isomerase: PPZ50_07700.
4. 1-(2-Carboxyphenylamino)-1-deoxy-D-ribulose 5-phosphate <=> Indoleglycerol phosphate. 1-(2-Carboxyphenylamino)-1-deoxy-D-ribulose 5-phosphate <=> Indoleglycerol phosphate + CO2 + H2O (R03508, EC 4.1.1.48). Catalysed by indole-3-glycerol phosphate synthase: trpC (PPZ50_11785).
5. Indoleglycerol phosphate <=> L-Tryptophan. L-Serine + Indoleglycerol phosphate <=> L-Tryptophan + D-Glyceraldehyde 3-phosphate + H2O (R02722, EC 4.2.1.20). Catalysed by tryptophan synthase alpha chain: trpA (PPZ50_07685); tryptophan synthase beta chain: trpB (PPZ50_07695).

## Glyoxylate cycle (module M00012, complete in this genome)
1. Acetyl-CoA + Oxaloacetate <=> Citrate. Reaction R00351 (PPZ50_13205), as in step 1 of module M00010.
2. Citrate <=> cis-Aconitate. Reaction R01325 (acnA), as in step 2 of module M00010.
3. cis-Aconitate <=> Isocitrate. Reaction R01900 (acnA), as in step 2 of module M00010.
4. Isocitrate <=> Glyoxylate. Isocitrate <=> Succinate + Glyoxylate (R00479, EC 4.1.3.1). Catalysed by isocitrate/methylisocitrate lyase: PPZ50_10390.
5. Acetyl-CoA + Glyoxylate <=> (S)-Malate. (S)-Malate + CoA <=> Acetyl-CoA + H2O + Glyoxylate (R00472, EC 2.3.3.9). Catalysed by malate synthase: PPZ50_01640.
6. (S)-Malate <=> Oxaloacetate. (S)-Malate + NAD+ <=> Oxaloacetate + NADH + H+ (R00342, EC 1.1.1.37). Catalysed by malate dehydrogenase: mdh (PPZ50_01430).

## Threonine biosynthesis, aspartate => homoserine => threonine (module M00018, complete in this genome)
1. L-Aspartate <=> 4-Phospho-L-aspartate. ATP + L-Aspartate <=> ADP + 4-Phospho-L-aspartate (R00480, EC 2.7.2.4). Catalysed by aspartate kinase: PPZ50_02190.
2. 4-Phospho-L-aspartate <=> L-Aspartate 4-semialdehyde. L-Aspartate 4-semialdehyde + Orthophosphate + NADP+ <=> 4-Phospho-L-aspartate + NADPH + H+ (R02291, EC 1.2.1.11). Catalysed by aspartate-semialdehyde dehydrogenase: PPZ50_12960.
3. L-Aspartate 4-semialdehyde <=> L-Homoserine. L-Homoserine + NAD+ <=> L-Aspartate 4-semialdehyde + NADH + H+ (R01773, EC 1.1.1.3). Catalysed by homoserine dehydrogenase: PPZ50_01555. Alternatively: L-Homoserine + NADP+ <=> L-Aspartate 4-semialdehyde + NADPH + H+ (R01775, EC 1.1.1.3). Catalysed by homoserine dehydrogenase: PPZ50_01555.
4. L-Homoserine <=> O-Phospho-L-homoserine. ATP + L-Homoserine <=> ADP + O-Phospho-L-homoserine (R01771, EC 2.7.1.39). Catalysed by homoserine kinase type II: thrB (PPZ50_06480).
5. O-Phospho-L-homoserine <=> L-Threonine. O-Phospho-L-homoserine + H2O <=> L-Threonine + Orthophosphate (R01466, EC 4.2.3.1). Catalysed by threonine synthase: PPZ50_03730, thrC (PPZ50_04130).

## Lycopene biosynthesis, geranylgeranyl-PP => lycopene (module M00097, complete in this genome)
1. Geranylgeranyl diphosphate <=> Prephytoene diphosphate. 2 Geranylgeranyl diphosphate <=> Diphosphate + Prephytoene diphosphate (R02065, EC 2.5.1.32). Catalysed by 15-cis-phytoene synthase: PPZ50_03060.
2. Prephytoene diphosphate <=> 15-cis-Phytoene. Prephytoene diphosphate <=> Diphosphate + 15-cis-Phytoene (R04218, EC 2.5.1.32). Catalysed by 15-cis-phytoene synthase: PPZ50_03060.
3. 15-cis-Phytoene <=> 15,9'-dicis-Phytofluene. Reaction R09653. No gene is listed for this step.
4. 15,9'-dicis-Phytofluene <=> 9,15,9'-tricis-zeta-Carotene. Reaction R09654. No gene is listed for this step.
5. 9,15,9'-tricis-zeta-Carotene <=> 9,9'-dicis-zeta-Carotene. Reaction R09655. No gene is listed for this step.
6. 9,9'-dicis-zeta-Carotene <=> 7,9,9'-tricis-Neurosporene. Reaction R09656. No gene is listed for this step.
7. 7,9,9'-tricis-Neurosporene <=> 7,9,7',9'-tetracis-Lycopene. Reaction R09658. No gene is listed for this step.
8. 7,9,7',9'-tetracis-Lycopene <=> Lycopene. Reaction R07512. No gene is listed for this step.
9. From the product of step 2: 15-cis-Phytoene <=> all-trans-Phytofluene. 15-cis-Phytoene + Acceptor <=> all-trans-Phytofluene + Reduced acceptor (R09692, EC 1.3.99.28, 1.3.99.29, 1.3.99.31). Catalysed by phytoene desaturase: PPZ50_03070.
10. all-trans-Phytofluene <=> all-trans-zeta-Carotene. all-trans-Phytofluene + Acceptor <=> all-trans-zeta-Carotene + Reduced acceptor (R04787, EC 1.3.99.28, 1.3.99.29, 1.3.99.31). Catalysed by phytoene desaturase: PPZ50_03070.
11. all-trans-zeta-Carotene <=> all-trans-Neurosporene. all-trans-zeta-Carotene + Reduced acceptor + Oxygen <=> all-trans-Neurosporene + 2 H2O + Acceptor (R04798, EC 1.3.99.26, 1.3.99.28, 1.3.99.31). Catalysed by phytoene desaturase: PPZ50_03070.
12. all-trans-Neurosporene <=> Lycopene. all-trans-Neurosporene + Reduced acceptor + Oxygen <=> Lycopene + Acceptor + 2 H2O (R04800, EC 1.3.99.26, 1.3.99.31). Catalysed by phytoene desaturase: PPZ50_03070.

## Pyrimidine deoxyribonucleotide biosynthesis, UDP => dTTP (module M00938, complete in this genome)
1. UDP <=> dUDP. Reaction R02018 (PPZ50_13960, PPZ50_13980), as in step 7 of module M00053.
2. dUDP <=> dUTP. Reaction R02331 (ndk), as in step 8 of module M00053.
3. dUTP <=> dUMP. dUTP + H2O <=> dUMP + Diphosphate (R02100, EC 3.6.1.23). Catalysed by dUTP diphosphatase: dut (PPZ50_16770).
4. dUMP <=> dTMP. dUMP + 5,10-Methylenetetrahydrofolate <=> Dihydrofolate + dTMP (R02101, EC 2.1.1.45). Catalysed by thymidylate synthase: PPZ50_01985.
5. dTMP <=> dTDP. ATP + dTMP <=> ADP + dTDP (R02094, EC 2.7.4.9). Catalysed by dTMP kinase: tmk (PPZ50_10750).
6. dTDP <=> dTTP. ATP + dTDP <=> ADP + dTTP (R02093, EC 2.7.4.6). Catalysed by nucleoside-diphosphate kinase: ndk.

## Ornithine biosynthesis, glutamate => ornithine (module M00028, complete in this genome)
1. L-Glutamate <=> N-Acetyl-L-glutamate. Acetyl-CoA + L-Glutamate <=> CoA + N-Acetyl-L-glutamate (R00259, EC 2.3.1.1). Catalysed by glutamate N-acetyltransferase / amino-acid N-acetyltransferase: argJ (PPZ50_13595).
2. N-Acetyl-L-glutamate <=> N-Acetyl-L-glutamate 5-phosphate. ATP + N-Acetyl-L-glutamate <=> ADP + N-Acetyl-L-glutamate 5-phosphate (R02649, EC 2.7.2.8). Catalysed by acetylglutamate kinase: argB (PPZ50_04340).
3. N-Acetyl-L-glutamate 5-phosphate <=> N-Acetyl-L-glutamate 5-semialdehyde. N-Acetyl-L-glutamate 5-semialdehyde + Orthophosphate + NADP+ <=> N-Acetyl-L-glutamate 5-phosphate + NADPH + H+ (R03443, EC 1.2.1.38). Catalysed by N-acetyl-gamma-glutamyl-phosphate reductase: argC (PPZ50_12280).
4. N-Acetyl-L-glutamate 5-semialdehyde <=> N-Acetylornithine. N-Acetylornithine + 2-Oxoglutarate <=> N-Acetyl-L-glutamate 5-semialdehyde + L-Glutamate (R02283, EC 2.6.1.11). Catalysed by acetylornithine/N-succinyldiaminopimelate aminotransferase: PPZ50_00395, PPZ50_12570.
5. N-Acetylornithine <=> L-Ornithine. N-Acetylornithine + L-Glutamate <=> L-Ornithine + N-Acetyl-L-glutamate (R02282, EC 2.3.1.35). Catalysed by glutamate N-acetyltransferase / amino-acid N-acetyltransferase: argJ.

## Guanine ribonucleotide biosynthesis, IMP => GDP,GTP (module M00050, complete in this genome)
1. IMP <=> Xanthosine 5'-phosphate. IMP + NAD+ + H2O <=> Xanthosine 5'-phosphate + NADH + H+ (R01130, EC 1.1.1.205). Catalysed by IMP dehydrogenase: guaB (PPZ50_10555).
2. Xanthosine 5'-phosphate <=> GMP. ATP + Xanthosine 5'-phosphate + Ammonia <=> AMP + Diphosphate + GMP (R01230, EC 6.3.5.2). Catalysed by GMP synthase (glutamine-hydrolysing): guaA (PPZ50_07390), PPZ50_13010. Alternatively: ATP + Xanthosine 5'-phosphate + L-Glutamine + H2O <=> AMP + Diphosphate + GMP + L-Glutamate (R01231, EC 6.3.5.2). Catalysed by GMP synthase (glutamine-hydrolysing): guaA, PPZ50_13010.
3. GMP <=> GDP. ATP + GMP <=> ADP + GDP (R00332, EC 2.7.4.8). Catalysed by guanylate kinase: gmk (PPZ50_16340).
4. GDP <=> GTP. ATP + GDP <=> ADP + GTP (R00330, EC 2.7.4.6). Catalysed by nucleoside-diphosphate kinase: ndk.

## Pyrimidine ribonucleotide biosynthesis, UMP => UDP/UTP,CDP/CTP (module M00052, complete in this genome)
1. UMP <=> UDP. ATP + UMP <=> ADP + UDP (R00158, EC 2.7.4.22). Catalysed by uridylate kinase: pyrH (PPZ50_11415).
2. UDP <=> UTP. ATP + UDP <=> ADP + UTP (R00156, EC 2.7.4.6). Catalysed by nucleoside-diphosphate kinase: ndk.
3. UTP <=> CTP. ATP + UTP + Ammonia <=> ADP + Orthophosphate + CTP (R00571, EC 6.3.4.2). Catalysed by CTP synthase: PPZ50_12260. Alternatively: ATP + UTP + L-Glutamine + H2O <=> ADP + Orthophosphate + CTP + L-Glutamate (R00573, EC 6.3.4.2). Catalysed by CTP synthase: PPZ50_12260.
4. CTP <=> CDP. ATP + CDP <=> ADP + CTP (R00570, EC 2.7.4.6). Catalysed by nucleoside-diphosphate kinase: ndk.

## Glucuronate degradation, glucuronate => pyruvate + glyceraldehyde-3P (module M00061, complete in this genome)
1. D-Glucuronate <=> D-Fructuronate (R01482, EC 5.3.1.12). Catalysed by glucuronate isomerase: uxaC (PPZ50_15915).
2. D-Fructuronate <=> D-Mannonate. D-Mannonate + NAD+ <=> D-Fructuronate + NADH + H+ (R02454, EC 1.1.1.57). Catalysed by fructuronate reductase: PPZ50_15910.
3. D-Mannonate <=> 2-Dehydro-3-deoxy-D-gluconate. D-Mannonate <=> 2-Dehydro-3-deoxy-D-gluconate + H2O (R05606, EC 4.2.1.8). Catalysed by mannonate dehydratase: uxuA (PPZ50_11035).
4. 2-Dehydro-3-deoxy-D-gluconate <=> 2-Dehydro-3-deoxy-6-phospho-D-gluconate. ATP + 2-Dehydro-3-deoxy-D-gluconate <=> ADP + 2-Dehydro-3-deoxy-6-phospho-D-gluconate (R01541, EC 2.7.1.45). Catalysed by 2-dehydro-3-deoxygluconokinase: PPZ50_08935.
5. 2-Dehydro-3-deoxy-6-phospho-D-gluconate <=> Pyruvate + D-Glyceraldehyde 3-phosphate. 2-Dehydro-3-deoxy-6-phospho-D-gluconate <=> D-Glyceraldehyde 3-phosphate + Pyruvate (R05605, EC 4.1.2.14). Catalysed by 2-dehydro-3-deoxyphosphogluconate aldolase / (4S)-4-hydroxy-2-oxoglutarate aldolase: eda (PPZ50_12305).

## Tyrosine degradation, tyrosine => homogentisate (module M00044, complete in this genome)
1. L-Tyrosine <=> 3-(4-Hydroxyphenyl)pyruvate. L-Tyrosine + 2-Oxoglutarate <=> 3-(4-Hydroxyphenyl)pyruvate + L-Glutamate (R00734, EC 2.6.1.1, 2.6.1.57, 2.6.1.9). Catalysed by aspartate aminotransferase: PPZ50_02315; histidinol-phosphate aminotransferase: hisC; aromatic-amino-acid transaminase: PPZ50_02440.
2. 3-(4-Hydroxyphenyl)pyruvate <=> Homogentisate. 3-(4-Hydroxyphenyl)pyruvate + Oxygen <=> Homogentisate + CO2 (R02521, EC 1.13.11.27). Catalysed by 4-hydroxyphenylpyruvate dioxygenase: hppD (PPZ50_01650).
3. Homogentisate <=> 4-Maleylacetoacetate. Homogentisate + Oxygen <=> 4-Maleylacetoacetate (R02519, EC 1.13.11.5). Catalysed by homogentisate 1,2-dioxygenase: hmgA (PPZ50_01655).
4. 4-Maleylacetoacetate <=> 4-Fumarylacetoacetate (R03181, EC 5.2.1.2). Catalysed by maleylacetoacetate isomerase: maiA (PPZ50_04210).
5. 4-Fumarylacetoacetate <=> Acetoacetate + Fumarate. Acetoacetate + Fumarate <=> 4-Fumarylacetoacetate + H2O (R01364, EC 3.7.1.2). Catalysed by fumarylacetoacetate (FAA) hydrolase: PPZ50_06800.

## NAD biosynthesis, aspartate => quinolinate => NAD (module M00115, complete in this genome)
1. L-Aspartate <=> Iminoaspartate. L-Aspartate + Oxygen <=> Iminoaspartate + Hydrogen peroxide (R00481, EC 1.4.3.16). Catalysed by L-aspartate oxidase: nadB (PPZ50_03390).
2. Iminoaspartate <=> Quinolinate. Quinolinate + 2 H2O + Orthophosphate <=> Iminoaspartate + Glycerone phosphate (R04292, EC 2.5.1.72). Catalysed by quinolinate synthase: nadA (PPZ50_00785).
3. Quinolinate <=> Nicotinate D-ribonucleotide. Nicotinate D-ribonucleotide + Diphosphate + CO2 <=> Quinolinate + 5-Phospho-alpha-D-ribose 1-diphosphate (R03348, EC 2.4.2.19). Catalysed by nicotinate-nucleotide pyrophosphorylase (carboxylating): nadC (PPZ50_16145).
4. Nicotinate D-ribonucleotide <=> Deamino-NAD+. ATP + Nicotinate D-ribonucleotide <=> Diphosphate + Deamino-NAD+ (R03005, EC 2.7.7.18). Catalysed by nicotinate-nucleotide adenylyltransferase: PPZ50_01510.
5. Deamino-NAD+ <=> NAD+. ATP + Deamino-NAD+ + L-Glutamine + H2O <=> AMP + Diphosphate + NAD+ + L-Glutamate (R00257, EC 6.3.5.1). Catalysed by NAD+ synthase (glutamine-hydrolysing): PPZ50_11925.

## Pentose phosphate pathway, non-oxidative phase, fructose-6P => ribose-5P (module M00007, complete in this genome)
1. D-Fructose 6-phosphate + D-Glyceraldehyde 3-phosphate <=> D-Erythrose 4-phosphate + D-Xylulose 5-phosphate (R01067, EC 2.2.1.1). Catalysed by transketolase: tkt (PPZ50_09320).
2. D-Erythrose 4-phosphate + D-Fructose 6-phosphate <=> Sedoheptulose 7-phosphate + D-Glyceraldehyde 3-phosphate. Sedoheptulose 7-phosphate + D-Glyceraldehyde 3-phosphate <=> D-Erythrose 4-phosphate + D-Fructose 6-phosphate (R08575, EC 2.2.1.2). Catalysed by transaldolase: fsa (PPZ50_05530).
3. Sedoheptulose 7-phosphate + D-Glyceraldehyde 3-phosphate <=> D-Ribose 5-phosphate + D-Xylulose 5-phosphate (R01641, EC 2.2.1.1). Catalysed by transketolase: tkt.
4. D-Xylulose 5-phosphate <=> D-Ribulose 5-phosphate. D-Ribulose 5-phosphate <=> D-Xylulose 5-phosphate (R01529, EC 5.1.3.1). Catalysed by ribulose-phosphate 3-epimerase: rpe (PPZ50_03430).
5. D-Ribulose 5-phosphate <=> D-Ribose 5-phosphate. D-Ribose 5-phosphate <=> D-Ribulose 5-phosphate (R01056, EC 5.3.1.6). Catalysed by ribose 5-phosphate isomerase B: rpiB (PPZ50_04595).

## Coenzyme A biosynthesis, pantothenate => CoA (module M00120, complete in this genome)
1. Pantothenate <=> D-4'-Phosphopantothenate. ATP + Pantothenate <=> ADP + D-4'-Phosphopantothenate (R03018, EC 2.7.1.33). Catalysed by type III pantothenate kinase: PPZ50_09475.
2. D-4'-Phosphopantothenate <=> (R)-4'-Phosphopantothenoyl-L-cysteine. CTP + D-4'-Phosphopantothenate + L-Cysteine <=> CMP + Diphosphate + (R)-4'-Phosphopantothenoyl-L-cysteine (R04231, EC 6.3.2.5). Catalysed by phosphopantothenoylcysteine decarboxylase / phosphopantothenate---cysteine ligase: coaBC (PPZ50_16760).
3. (R)-4'-Phosphopantothenoyl-L-cysteine <=> Pantetheine 4'-phosphate. (R)-4'-Phosphopantothenoyl-L-cysteine <=> Pantetheine 4'-phosphate + CO2 (R03269, EC 4.1.1.36). Catalysed by phosphopantothenoylcysteine decarboxylase / phosphopantothenate---cysteine ligase: coaBC.
4. Pantetheine 4'-phosphate <=> Dephospho-CoA. ATP + Pantetheine 4'-phosphate <=> Diphosphate + Dephospho-CoA (R03035, EC 2.7.7.3). Catalysed by pantetheine-phosphate adenylyltransferase: coaD (PPZ50_08985).
5. Dephospho-CoA <=> CoA. ATP + Dephospho-CoA <=> ADP + CoA (R00130, EC 2.7.1.24). Catalysed by dephospho-CoA kinase: coaE (PPZ50_02555).

## Adenine ribonucleotide biosynthesis, IMP => ADP,ATP (module M00049, complete in this genome)
1. IMP <=> N6-(1,2-Dicarboxyethyl)-AMP. GTP + IMP + L-Aspartate <=> GDP + Orthophosphate + N6-(1,2-Dicarboxyethyl)-AMP (R01135, EC 6.3.4.4). Catalysed by adenylosuccinate synthase: PPZ50_06790.
2. N6-(1,2-Dicarboxyethyl)-AMP <=> AMP. N6-(1,2-Dicarboxyethyl)-AMP <=> Fumarate + AMP (R01083, EC 4.3.2.2). Catalysed by adenylosuccinate lyase: purB.
3. AMP <=> ADP. ATP + AMP <=> 2 ADP (R00127, EC 2.7.4.3). Catalysed by adenylate kinase: PPZ50_07360.
4. ADP <=> ATP. ATP + NDP <=> ADP + Nucleoside triphosphate (R00331, EC 2.7.4.6). Catalysed by nucleoside-diphosphate kinase: ndk.

## Entner-Doudoroff pathway, glucose-6P => glyceraldehyde-3P + pyruvate (module M00008, complete in this genome)
1. beta-D-Glucose 6-phosphate <=> D-Glucono-1,5-lactone 6-phosphate. beta-D-Glucose 6-phosphate + NADP+ <=> D-Glucono-1,5-lactone 6-phosphate + NADPH + H+ (R02736, EC 1.1.1.363, 1.1.1.49). Catalysed by glucose-6-phosphate 1-dehydrogenase: zwf (PPZ50_12285).
2. D-Glucono-1,5-lactone 6-phosphate <=> 6-Phospho-D-gluconate. D-Glucono-1,5-lactone 6-phosphate + H2O <=> 6-Phospho-D-gluconate (R02035, EC 3.1.1.31). Catalysed by 6-phosphogluconolactonase: pgl (PPZ50_12290).
3. 6-Phospho-D-gluconate <=> 2-Dehydro-3-deoxy-6-phospho-D-gluconate. 6-Phospho-D-gluconate <=> 2-Dehydro-3-deoxy-6-phospho-D-gluconate + H2O (R02036, EC 4.2.1.12). Catalysed by phosphogluconate dehydratase: edd (PPZ50_12295).
4. 2-Dehydro-3-deoxy-6-phospho-D-gluconate <=> D-Glyceraldehyde 3-phosphate + Pyruvate. Reaction R05605 (eda), as in step 5 of module M00061.

## Assimilatory sulfate reduction, sulfate => H2S (module M00176, complete in this genome)
1. Sulfate <=> Adenylyl sulfate. ATP + Sulfate <=> Diphosphate + Adenylyl sulfate (R00529, EC 2.7.7.4). Catalysed by bifunctional enzyme CysN/CysC: cysN (PPZ50_16840); sulfate adenylyltransferase subunit 2: cysD (PPZ50_16835).
2. Adenylyl sulfate <=> 3'-Phosphoadenylyl sulfate. ATP + Adenylyl sulfate <=> ADP + 3'-Phosphoadenylyl sulfate (R00509, EC 2.7.1.25). Catalysed by bifunctional enzyme CysN/CysC: cysN.
3. 3'-Phosphoadenylyl sulfate <=> Sulfite. Thioredoxin + 3'-Phosphoadenylyl sulfate <=> Thioredoxin disulfide + Sulfite + Adenosine 3',5'-bisphosphate (R02021, EC 1.8.4.8). Catalysed by phosphoadenosine phosphosulfate reductase: PPZ50_13075.
4. Sulfite <=> Hydrogen sulfide. Hydrogen sulfide + 3 NADP+ + 3 H2O <=> Sulfite + 3 NADPH + 3 H+ (R00858, EC 1.8.1.2). Catalysed by sulfite reductase (NADPH) flavoprotein alpha-component: PPZ50_09875; sulfite reductase (NADPH) hemoprotein beta-component: PPZ50_13060.

## Glycine cleavage system (module M00621, complete in this genome)
1. Glycine + Lipoylprotein <=> [Protein]-S8-aminomethyldihydrolipoyllysine + CO2 (R03425, EC 1.4.4.2). Catalysed by glycine cleavage system P protein (glycine dehydrogenase) subunit 1: gcvPA (PPZ50_06505); glycine cleavage system P protein (glycine dehydrogenase) subunit 2: gcvPB (PPZ50_06510).
2. [Protein]-S8-aminomethyldihydrolipoyllysine + Tetrahydrofolate <=> Dihydrolipoylprotein + 5,10-Methylenetetrahydrofolate + Ammonia (R04125, EC 2.1.2.10). Catalysed by glycine cleavage system T protein (aminomethyltransferase): gcvT (PPZ50_06495).
3. Dihydrolipoylprotein <=> Lipoylprotein. Dihydrolipoylprotein + NAD+ <=> Lipoylprotein + NADH + H+ (R03815, EC 1.8.1.4). Catalysed by dihydrolipoyl dehydrogenase: lpdA (PPZ50_01460), lpdA (PPZ50_13330).
4. From the substrate of step 2: Glycine + Tetrahydrofolate <=> Ammonia + 5,10-Methylenetetrahydrofolate. Glycine + Tetrahydrofolate + NAD+ <=> 5,10-Methylenetetrahydrofolate + Ammonia + CO2 + NADH + H+ (R01221, EC 1.4.1.27). Catalysed by glycine cleavage system P protein (glycine dehydrogenase) subunit 1: gcvPA; glycine cleavage system P protein (glycine dehydrogenase) subunit 2: gcvPB; dihydrolipoyl dehydrogenase: lpdA; glycine cleavage system T protein (aminomethyltransferase): gcvT; glycine cleavage system H protein: gcvH (PPZ50_06500).

## Catechol ortho-cleavage, catechol => 3-oxoadipate (module M00568, complete in this genome)
1. Catechol <=> cis,cis-Muconate. Catechol + Oxygen <=> cis,cis-Muconate (R00817, EC 1.13.11.1). Catalysed by catechol 1,2-dioxygenase: PPZ50_08240.
2. cis,cis-Muconate <=> (S)-5-Oxo-2,5-dihydrofuran-2-acetate (R06989, EC 5.5.1.1). Catalysed by muconate cycloisomerase: PPZ50_08230.
3. (S)-5-Oxo-2,5-dihydrofuran-2-acetate <=> 2-Oxo-2,3-dihydrofuran-5-acetate (R06990, EC 5.3.3.4). Catalysed by muconolactone D-isomerase: catC (PPZ50_08235).
4. 2-Oxo-2,3-dihydrofuran-5-acetate <=> 3-Oxoadipate. 2-Oxo-2,3-dihydrofuran-5-acetate + H2O <=> 3-Oxoadipate (R02991, EC 3.1.1.24). Catalysed by 3-oxoadipate enol-lactonase: pcaD (PPZ50_08260).

## Leucine biosynthesis, 2-oxoisovalerate => 2-oxoisocaproate (module M00432, complete in this genome)
1. 3-Methyl-2-oxobutanoic acid + Acetyl-CoA <=> alpha-Isopropylmalate. alpha-Isopropylmalate + CoA <=> Acetyl-CoA + 3-Methyl-2-oxobutanoic acid + H2O (R01213, EC 2.3.3.13). Catalysed by 2-isopropylmalate synthase: leuA (PPZ50_11650).
2. alpha-Isopropylmalate => (2R,3S)-3-Isopropylmalate. alpha-Isopropylmalate <=> 2-Isopropylmaleate + H2O (R03968, EC 4.2.1.33). Catalysed by 3-isopropylmalate/(R)-2-methylmalate dehydratase large subunit: leuC (PPZ50_04455); 3-isopropylmalate/(R)-2-methylmalate dehydratase small subunit: leuD (PPZ50_04465). Then: (2R,3S)-3-Isopropylmalate <=> 2-Isopropylmaleate + H2O (R04001, EC 4.2.1.33). Catalysed by 3-isopropylmalate/(R)-2-methylmalate dehydratase large subunit: leuC; 3-isopropylmalate/(R)-2-methylmalate dehydratase small subunit: leuD.
3. (2R,3S)-3-Isopropylmalate <=> 4-Methyl-2-oxopentanoate. (2R,3S)-3-Isopropylmalate + NAD+ <=> (2S)-2-Isopropyl-3-oxosuccinate + NADH + H+ (R04426, EC 1.1.1.85). Catalysed by 3-isopropylmalate dehydrogenase: leuB (PPZ50_14935). Then: 4-Methyl-2-oxopentanoate + CO2 <=> (2S)-2-Isopropyl-3-oxosuccinate (R01652). Non-enzymatic.

## Fatty acid biosynthesis, initiation (module M00082, complete in this genome)
1. Acetyl-CoA <=> Malonyl-CoA. ATP + Acetyl-CoA + HCO3- <=> ADP + Orthophosphate + Malonyl-CoA (R00742, EC 6.4.1.2). Catalysed by acetyl-CoA carboxylase, biotin carboxylase subunit: accC (PPZ50_04400); acetyl-CoA carboxylase carboxyl transferase subunit alpha: PPZ50_11730; acetyl-CoA carboxylase carboxyl transferase subunit beta: accD (PPZ50_07680); acetyl-CoA carboxylase biotin carboxyl carrier protein: accB (PPZ50_04405).
2. Malonyl-CoA <=> Malonyl-[acyl-carrier protein]. Malonyl-CoA + Acyl-carrier protein <=> CoA + Malonyl-[acyl-carrier protein] (R01626, EC 2.3.1.39). Catalysed by [acyl-carrier-protein] S-malonyltransferase: fabD (PPZ50_12340).
3. From the substrate of step 1: Acetyl-CoA <=> Acetyl-[acyl-carrier protein]. Reaction R01624. No gene is listed for this step.
4. Acetyl-[acyl-carrier protein] + Malonyl-[acyl-carrier protein] <=> Acetoacetyl-[acp]. Reaction R04355 (fabF), as in step 1 of module M00083.
  Alternative to steps 3-4: Acetyl-CoA + Malonyl-[acyl-carrier protein] <=> Acetoacetyl-[acp]. Acetyl-CoA + Malonyl-[acyl-carrier protein] <=> Acetoacetyl-[acp] + CoA + CO2 (R10707, EC 2.3.1.180). Catalysed by 3-oxoacyl-[acyl-carrier-protein] synthase III: PPZ50_02290.

## Glycogen biosynthesis, glucose-1P => glycogen/starch (module M00854, complete in this genome)
1. D-Glucose 1-phosphate <=> UDP-glucose. UTP + D-Glucose 1-phosphate <=> Diphosphate + UDP-glucose (R00289, EC 2.7.7.9). Catalysed by UTP--glucose-1-phosphate uridylyltransferase: galU (PPZ50_16790).
2. UDP-glucose <=> Amylose. Reaction R00292. No gene is listed for this step.
3. From the substrate of step 1: D-Glucose 1-phosphate <=> ADP-glucose. ATP + D-Glucose 1-phosphate <=> Diphosphate + ADP-glucose (R00948, EC 2.7.7.27). Catalysed by glucose-1-phosphate adenylyltransferase: glgC (PPZ50_09835).
4. ADP-glucose <=> Amylose. ADP-glucose + Amylose <=> ADP + Amylose (R02421, EC 2.4.1.21). Catalysed by starch synthase: glgA (PPZ50_09830).
5. Amylose <=> Starch (R02110, EC 2.4.1.18). Catalysed by 1,4-alpha-glucan branching enzyme: glgB (PPZ50_09840).

## Lipoic acid biosynthesis, plants and bacteria, octanoyl-ACP => dihydrolipoyl-E2/H (module M00881, complete in this genome)
1. Octanoyl-[acp] <=> [Lipoyl-carrier protein E2]-N6-octanoyl-L-lysine. Octanoyl-[acp] + Lipoyl-carrier protein E2 <=> [Lipoyl-carrier protein E2]-N6-octanoyl-L-lysine + Acyl-carrier protein (R12427, EC 2.3.1.181). Catalysed by lipoyl(octanoyl) transferase: lipB (PPZ50_08900).
2. [Lipoyl-carrier protein E2]-N6-octanoyl-L-lysine <=> Enzyme N6-(dihydrolipoyl)lysine. [Lipoyl-carrier protein E2]-N6-octanoyl-L-lysine + [Fe-S] cluster scaffold protein carrying a [4Fe-4S]2+ cluster + 2 S-Adenosyl-L-methionine + 2 Reduced [2Fe-2S] ferredoxin + 8 H+ <=> Enzyme N6-(dihydrolipoyl)lysine + [Fe-S] cluster scaffold protein + 2 Hydrogen sulfide + 4 Fe2+ + 2 L-Methionine + 2 5'-Deoxyadenosine + 2 Oxidized [2Fe-2S] ferredoxin (R12423, EC 2.8.1.8). Catalysed by lipoyl synthase: lipA (PPZ50_10660).
3. From the substrate of step 1: Octanoyl-[acp] <=> [Glycine cleavage system H]-N6-octanoyl-L-lysine. Octanoyl-[acp] + Glycine cleavage system H <=> [Glycine cleavage system H]-N6-octanoyl-L-lysine + Acyl-carrier protein (R12428, EC 2.3.1.181). Catalysed by lipoyl(octanoyl) transferase: lipB.
4. [Glycine cleavage system H]-N6-octanoyl-L-lysine <=> Dihydrolipoylprotein. [Glycine cleavage system H]-N6-octanoyl-L-lysine + [Fe-S] cluster scaffold protein carrying a [4Fe-4S]2+ cluster + 2 S-Adenosyl-L-methionine + 2 Reduced [2Fe-2S] ferredoxin + 8 H+ <=> Dihydrolipoylprotein + [Fe-S] cluster scaffold protein + 2 Hydrogen sulfide + 4 Fe2+ + 2 L-Methionine + 2 5'-Deoxyadenosine + 2 Oxidized [2Fe-2S] ferredoxin (R12424, EC 2.8.1.8). Catalysed by lipoyl synthase: lipA.

## UDP-L-FucNAc biosynthesis, UDP-GlcNAc => UDP-L-FucNAc (module M00923, complete in this genome)
1. UDP-N-acetyl-alpha-D-glucosamine <=> UDP-2-acetamido-2,6-dideoxy-beta-L-arabino-hexos-4-ulose. UDP-N-acetyl-alpha-D-glucosamine <=> UDP-2-acetamido-2,6-dideoxy-beta-L-arabino-hexos-4-ulose + H2O (R09697, EC 4.2.1.115). Catalysed by UDP-N-acetylglucosamine 4,6-dehydratase: PPZ50_17990.
2. UDP-2-acetamido-2,6-dideoxy-beta-L-arabino-hexos-4-ulose <=> UDP-2-acetamido-2,6-dideoxy-beta-L-lyxo-4-hexulose (R12553, EC 1.1.1.367). Catalysed by UDP-2-acetamido-2,6-beta-L-arabino-hexul-4-ose reductase: PPZ50_17995.
3. UDP-2-acetamido-2,6-dideoxy-beta-L-lyxo-4-hexulose <=> UDP-2-acetamido-2,6-dideoxy-beta-L-talose. UDP-2-acetamido-2,6-dideoxy-beta-L-lyxo-4-hexulose + NADPH + H+ <=> UDP-2-acetamido-2,6-dideoxy-beta-L-talose + NADP+ (R12552, EC 1.1.1.367). Catalysed by UDP-2-acetamido-2,6-beta-L-arabino-hexul-4-ose reductase: PPZ50_17995.
4. UDP-2-acetamido-2,6-dideoxy-beta-L-talose <=> UDP-N-acetyl-beta-L-fucosamine (R10676, EC 5.1.3.28). Catalysed by UDP-N-acetyl-L-fucosamine synthase: wecB (PPZ50_18000).

## Serine biosynthesis, glycerate-3P => serine (module M00020, complete in this genome)
1. 3-Phospho-D-glycerate <=> 3-Phosphonooxypyruvate. 3-Phospho-D-glycerate + NAD+ <=> 3-Phosphonooxypyruvate + NADH + H+ (R01513, EC 1.1.1.95). Catalysed by D-3-phosphoglycerate dehydrogenase / 2-oxoglutarate reductase: serA (PPZ50_02725).
2. 3-Phosphonooxypyruvate <=> O-Phospho-L-serine. O-Phospho-L-serine + 2-Oxoglutarate <=> 3-Phosphonooxypyruvate + L-Glutamate (R04173, EC 2.6.1.52). Catalysed by phosphoserine aminotransferase: PPZ50_02720.
3. O-Phospho-L-serine <=> L-Serine. O-Phospho-L-serine + H2O <=> L-Serine + Orthophosphate (R00582, EC 3.1.3.3). Catalysed by phosphoserine phosphatase: serB (PPZ50_11620).

## Phenylalanine biosynthesis, chorismate => phenylpyruvate => phenylalanine (module M00024, complete in this genome)
1. Chorismate <=> Prephenate (R01715, EC 5.4.99.5). Catalysed by chorismate mutase: PPZ50_02215.
2. Prephenate <=> Phenylpyruvate. Prephenate <=> Phenylpyruvate + H2O + CO2 (R01373, EC 4.2.1.51). Catalysed by prephenate dehydratase: PPZ50_03025.
3. Phenylpyruvate <=> L-Phenylalanine. L-Phenylalanine + 2-Oxoglutarate <=> Phenylpyruvate + L-Glutamate (R00694, EC 2.6.1.1, 2.6.1.57, 2.6.1.9). Catalysed by aspartate aminotransferase: PPZ50_02315; histidinol-phosphate aminotransferase: hisC; aromatic-amino-acid transaminase: PPZ50_02440.

## Tyrosine biosynthesis, chorismate => arogenate => tyrosine (module M00040, complete in this genome)
1. Chorismate <=> Prephenate. Reaction R01715 (PPZ50_02215), as in step 1 of module M00024.
2. Prephenate <=> L-Arogenate. Oxaloacetate + L-Arogenate <=> L-Aspartate + Prephenate (R01731, EC 2.6.1.57). Catalysed by aromatic-amino-acid transaminase: PPZ50_02440.
3. L-Arogenate <=> L-Tyrosine. L-Arogenate + NAD+ <=> L-Tyrosine + CO2 + NADH + H+ (R00732, EC 1.3.1.43). Catalysed by cyclohexadieny/prephenate dehydrogenase: PPZ50_03535.

## Proline biosynthesis, glutamate => proline (module M00015, complete in this genome)
1. L-Glutamate <=> L-Glutamyl 5-phosphate. ATP + L-Glutamate <=> ADP + L-Glutamyl 5-phosphate (R00239, EC 2.7.2.11). Catalysed by glutamate 5-kinase: proB (PPZ50_12440).
2. L-Glutamyl 5-phosphate <=> L-Glutamate 5-semialdehyde. L-Glutamate 5-semialdehyde + Orthophosphate + NADP+ <=> L-Glutamyl 5-phosphate + NADPH + H+ (R03313, EC 1.2.1.41). Catalysed by glutamate-5-semialdehyde dehydrogenase: PPZ50_01505.
3. L-Glutamate 5-semialdehyde <=> (S)-1-Pyrroline-5-carboxylate. L-Glutamate 5-semialdehyde <=> (S)-1-Pyrroline-5-carboxylate + H2O (R03314). Non-enzymatic.
4. (S)-1-Pyrroline-5-carboxylate <=> L-Proline. L-Proline + NADP+ <=> (S)-1-Pyrroline-5-carboxylate + NADPH + H+ (R01251, EC 1.5.1.2). Catalysed by pyrroline-5-carboxylate reductase: proC (PPZ50_12720).

## Propanoyl-CoA metabolism, propanoyl-CoA => succinyl-CoA (module M00741, complete in this genome)
1. Propanoyl-CoA <=> (S)-Methylmalonyl-CoA. ATP + Propanoyl-CoA + HCO3- <=> ADP + Orthophosphate + (S)-Methylmalonyl-CoA (R01859, EC 6.4.1.3). Catalysed by propionyl-CoA carboxylase alpha subunit: PPZ50_09240; propionyl-CoA carboxylase beta subunit: PPZ50_09205.
2. (S)-Methylmalonyl-CoA <=> (R)-Methylmalonyl-CoA. (R)-Methylmalonyl-CoA <=> (S)-Methylmalonyl-CoA (R02765, EC 5.1.99.1). Catalysed by methylmalonyl-CoA/ethylmalonyl-CoA epimerase: mce (PPZ50_09200).
